Rectum.out.p_ctg.gfa.seq.fa.len.linear.fa.bin.1271 (ParkinsonLab/ChickenGIT_modeling): folate polyglutamylation
Organism: an organism or community that the file does not name
3 reactions and 2 genes.

- ATP + Formate + Tetrahydrofolate -> Phosphate + ADP + 10-Formyltetrahydrofolate in the cytosol. Formate:tetrahydrofolate ligase (ADP-forming) (EC 6.3.4.3), encoded by sequence_1_174602_176263. KEGG R00943; MetaNetX MNXR99672.
- ATP + L-Glutamate + 10-Formyltetrahydrofolate -> Phosphate + H+ + ADP + 10-Formyl-THF-L-glutamate in the cytosol. 10-Formyltetrahydrofolate:L-glutamate ligase (ADP-forming) (EC 6.3.2.12), encoded by sequence_1_970067_971035. MetaNetX MNXR107108.
- ATP + L-Glutamate + Dihydropteroate -> Phosphate + H+ + ADP + Dihydrofolate in the cytosol. 7,8-dihydropteroate:L-glutamate ligase (ADP-forming) (EC 6.3.2.12), encoded by sequence_1_970067_971035. MetaNetX MNXR97403.

Genes: sequence_1_174602_176263, sequence_1_970067_971035